A KEGG organism pathway
Organism: Amycolatopsis sp. AA4 (Prokaryotes > Bacteria > Actinomycetota > Amycolatopsis)
Genes are placed on KEGG's reference pathway by orthology. The organism may not use every step.

Reaction sequence 1
Step 1: Acetyl-CoA + Oxaloacetate <=> Citrate. Citrate + CoA <=> Acetyl-CoA + H2O + Oxaloacetate (R00351, EC 2.3.3.1). Catalysed by citrate synthase: CU254_34860, CU254_35020.
Step 2: Citrate <=> Isocitrate. Citrate <=> cis-Aconitate + H2O (R01325, EC 4.2.1.3). Catalysed by aconitate hydratase: acnA (CU254_18000), CU254_15465. Then: Isocitrate <=> cis-Aconitate + H2O (R01900, EC 4.2.1.3). Catalysed by aconitate hydratase: acnA, CU254_15465. Alternatively: Citrate <=> Isocitrate (R01324, EC 4.2.1.3). Catalysed by aconitate hydratase: acnA, CU254_15465.
Step 3: Isocitrate => 2-Oxoglutarate. Isocitrate + NADP+ <=> Oxalosuccinate + NADPH + H+ (R01899, EC 1.1.1.42). Catalysed by isocitrate dehydrogenase: CU254_02725. Then: Oxalosuccinate <=> 2-Oxoglutarate + CO2 (R00268, EC 1.1.1.42). Catalysed by isocitrate dehydrogenase: CU254_02725. Alternatively: Isocitrate + NADP+ <=> 2-Oxoglutarate + CO2 + NADPH + H+ (R00267, EC 1.1.1.42). Catalysed by isocitrate dehydrogenase: CU254_02725.
Step 4: 2-Oxoglutarate + Enzyme N6-(lipoyl)lysine => [Dihydrolipoyllysine-residue succinyltransferase] S-succinyldihydrolipoyllysine. 2-Oxoglutarate + Thiamin diphosphate <=> 3-Carboxy-1-hydroxypropyl-ThPP + CO2 (R00621, EC 1.2.4.2). Catalysed by multifunctional 2-oxoglutarate metabolism enzyme: kgd (CU254_32270). Then: 3-Carboxy-1-hydroxypropyl-ThPP + Enzyme N6-(lipoyl)lysine <=> [Dihydrolipoyllysine-residue succinyltransferase] S-succinyldihydrolipoyllysine + Thiamin diphosphate (R03316, EC 1.2.4.2). Catalysed by multifunctional 2-oxoglutarate metabolism enzyme: kgd. Alternatively: 2-Oxoglutarate + Enzyme N6-(lipoyl)lysine <=> [Dihydrolipoyllysine-residue succinyltransferase] S-succinyldihydrolipoyllysine + CO2 (R01700, EC 1.2.4.2). Catalysed by multifunctional 2-oxoglutarate metabolism enzyme: kgd.
Step 5: [Dihydrolipoyllysine-residue succinyltransferase] S-succinyldihydrolipoyllysine <=> Succinyl-CoA + Enzyme N6-(dihydrolipoyl)lysine. Succinyl-CoA + Enzyme N6-(dihydrolipoyl)lysine <=> CoA + [Dihydrolipoyllysine-residue succinyltransferase] S-succinyldihydrolipoyllysine (R02570, EC 2.3.1.61). Catalysed by multifunctional 2-oxoglutarate metabolism enzyme: kgd.
Step 6: Enzyme N6-(dihydrolipoyl)lysine <=> Enzyme N6-(lipoyl)lysine. Enzyme N6-(dihydrolipoyl)lysine + NAD+ <=> Enzyme N6-(lipoyl)lysine + NADH + H+ (R07618, EC 1.8.1.4). Catalysed by dihydrolipoyl dehydrogenase: lpdA (CU254_28070), lpdA (CU254_08775).
* Alternative to steps 4-5: 2-Oxoglutarate <=> Succinyl-CoA. 2 Reduced ferredoxin + Succinyl-CoA + CO2 + 2 H+ <=> 2 Oxidized ferredoxin + 2-Oxoglutarate + CoA (R01197, EC 1.2.7.11, 1.2.7.3). Catalysed by 2-oxoglutarate/2-oxoacid ferredoxin oxidoreductase subunit alpha: CU254_01440; 2-oxoglutarate/2-oxoacid ferredoxin oxidoreductase subunit beta: CU254_01435.
Step 7: Succinyl-CoA <=> Succinate. ATP + Succinate + CoA <=> ADP + Orthophosphate + Succinyl-CoA (R00405, EC 6.2.1.5). Catalysed by succinyl-CoA synthetase alpha subunit: CU254_02590; succinyl-CoA synthetase beta subunit: CU254_02585.
Step 8: Succinate <=> Fumarate. Quinone + Succinate <=> Hydroquinone + Fumarate (R02164, EC 1.3.5.1). Catalysed by succinate dehydrogenase flavoprotein subunit: sdhA (CU254_19950), CU254_02800, CU254_09650; succinate dehydrogenase iron-sulfur subunit: CU254_19955, CU254_02795, CU254_09655; succinate dehydrogenase cytochrome b subunit: CU254_19945, sdhC (CU254_02810); succinate dehydrogenase membrane anchor subunit: CU254_02805.
Step 9: Fumarate <=> (S)-Malate. (S)-Malate <=> Fumarate + H2O (R01082, EC 4.2.1.2). Catalysed by fumarate hydratase, class I: CU254_10680; fumarate hydratase, class II: aspA (CU254_32860).
Step 10: (S)-Malate <=> Oxaloacetate. (S)-Malate + NAD+ <=> Oxaloacetate + NADH + H+ (R00342, EC 1.1.1.37). Catalysed by malate dehydrogenase: CU254_19595.

Reaction sequence 2
Step 1: Pyruvate + Thiamin diphosphate => 2-(alpha-Hydroxyethyl)thiamine diphosphate. Pyruvate + Thiamin diphosphate <=> 2-(alpha-Hydroxyethyl)thiamine diphosphate + CO2 (R00014, EC 1.2.4.1). Catalysed by pyruvate dehydrogenase E1 component: CU254_22050, aceE (CU254_08605).
Step 2: 2-(alpha-Hydroxyethyl)thiamine diphosphate + Enzyme N6-(lipoyl)lysine <=> [Dihydrolipoyllysine-residue acetyltransferase] S-acetyldihydrolipoyllysine + Thiamin diphosphate (R03270, EC 1.2.4.1). Catalysed by pyruvate dehydrogenase E1 component: CU254_22050, aceE.
Step 3: [Dihydrolipoyllysine-residue acetyltransferase] S-acetyldihydrolipoyllysine <=> Acetyl-CoA + Enzyme N6-(dihydrolipoyl)lysine. Acetyl-CoA + Enzyme N6-(dihydrolipoyl)lysine <=> CoA + [Dihydrolipoyllysine-residue acetyltransferase] S-acetyldihydrolipoyllysine (R02569, EC 2.3.1.12). Catalysed by pyruvate dehydrogenase E2 component (dihydrolipoyllysine-residue acetyltransferase): sucB (CU254_08770).
* Alternative to steps 1-3: Pyruvate => Acetyl-CoA. Pyruvate + CoA + NAD+ <=> Acetyl-CoA + CO2 + NADH + H+ (R00209, EC 1.2.1.104). Catalysed by pyruvate dehydrogenase E1 component: CU254_22050, aceE; dihydrolipoyl dehydrogenase: lpdA; pyruvate dehydrogenase E2 component (dihydrolipoyllysine-residue acetyltransferase): sucB. Alternatively: 2 Reduced ferredoxin + Acetyl-CoA + CO2 + 2 H+ <=> 2 Oxidized ferredoxin + Pyruvate + CoA (R01196, EC 1.2.7.11). Catalysed by 2-oxoglutarate/2-oxoacid ferredoxin oxidoreductase subunit alpha: CU254_01440; 2-oxoglutarate/2-oxoacid ferredoxin oxidoreductase subunit beta: CU254_01435.
Step 4: Enzyme N6-(dihydrolipoyl)lysine <=> Enzyme N6-(lipoyl)lysine. Reaction R07618 (lpdA), as in step 6 of reaction sequence 1.

Further reactions
* Oxaloacetate => Phosphoenolpyruvate. GTP + Oxaloacetate <=> GDP + Phosphoenolpyruvate + CO2 (R00431, EC 4.1.1.32). Catalysed by phosphoenolpyruvate carboxykinase (GTP): CU254_38775.
* Oxaloacetate => Phosphoenolpyruvate. ITP + Oxaloacetate <=> IDP + Phosphoenolpyruvate + CO2 (R00726, EC 4.1.1.32). Catalysed by phosphoenolpyruvate carboxykinase (GTP): CU254_38775.
* Pyruvate => Oxaloacetate. ATP + Pyruvate + HCO3- <=> ADP + Orthophosphate + Oxaloacetate (R00344, EC 6.4.1.1). Catalysed by pyruvate carboxylase: CU254_07195.

This pathway is Citrate cycle (TCA cycle) - Amycolatopsis sp. AA4.
KEGG pathway amyc00020
Class: Metabolism > Carbohydrate metabolism

Modules complete in this genome
* Citrate cycle, first carbon oxidation, oxaloacetate => 2-oxoglutarate (M00010)
* Citrate cycle, second carbon oxidation, 2-oxoglutarate => oxaloacetate (M00011)
* Gluconeogenesis, oxaloacetate => fructose-6P (M00003)
* Citrate cycle (TCA cycle, Krebs cycle) (M00009)
* Pyruvate oxidation, pyruvate => acetyl-CoA (M00307)
